One subsystem of Path2Models BMID000000141849, a genome-scale metabolic model of Staphylothermus marinus (strain ATCC 43588 / DSM 3639 / F1): 23 reactions and 46 genes.
The model assigns no subsystems; reactions are grouped by the KEGG pathway of their KEGG reaction, so a group may be only a fragment of its pathway. Arrows are two-way because the pipeline did not curate directions.

- H(+) + ATP + L-cysteine zwitterion + tRNA(Cys) ⇌ diphosphate(3-) + AMP + L-cysteinyl-tRNA(Cys) in the intracellular. L-Cysteine:tRNA(Cys) ligase (AMP-forming) (EC 6.1.1.16), encoded by cysS [Smar_0517] or MetaCyc_GHK2_519_MONOMER.
- ATP + L-glutamate + tRNA(Glu) ⇌ diphosphate(3-) + AMP + L-glutamyl-tRNA(Glu) in the intracellular. L-glutamate:tRNA(Glu) ligase (AMP-forming) (EC 6.1.1.17, 6.1.1.24), encoded by SMAR_RS04245 [Smar_0824] or MetaCyc_GHK2_844_MONOMER.
- H2O + ATP + L-glutamine zwitterion + L-glutamyl-tRNA(Glu) ⇌ 2 H(+) + ADP + L-glutamate + Gln-tRNA(Gln) + phosphate in the intracellular. Glu-tRNA(Gln):L-glutamine amido-ligase(ADP-forming) (EC 6.3.5.7), encoded by gatD [Smar_1258] or gatE [Smar_1259] or MetaCyc_GHK2_1309_MONOMER or MetaCyc_GHK2_1310_MONOMER.
- H(+) + diphosphate(3-) + AMP + Gln-tRNA(Gln) ⇌ ATP + L-glutamine zwitterion + tRNA(Gln) in the intracellular. L-Glutamine:tRNA(Gln) ligase (AMP-forming) (EC 6.1.1.18), no gene assigned.
- H(+) + ATP + tRNA(Gln) + L-glutamate ⇌ diphosphate(3-) + AMP + L-glutamyl-tRNA(Glu) in the intracellular. L-Glutamate:tRNA(Gln) ligase (AMP-forming) (EC 6.1.1.24), encoded by MetaCyc_GHK2_844_MONOMER.
- H(+) + diphosphate(3-) + AMP + L-isoleucyl-tRNA(Ile) ⇌ L-isoleucine zwitterion + ATP + tRNA(Ile) in the intracellular. L-Isoleucine:tRNA(Ile) ligase (AMP-forming) (EC 6.1.1.5), encoded by ileS [Smar_0066] or MetaCyc_GHK2_66_MONOMER.
- H(+) + diphosphate(3-) + AMP + Asn-tRNA(Asn) ⇌ L-asparagine zwitterion + ATP + tRNA(Asn) in the intracellular. L-Asparagine:tRNA(Asn) ligase (AMP-forming) (EC 6.1.1.22), encoded by SMAR_RS01680 [Smar_0333] or asnS [Smar_1370] or MetaCyc_GHK2_1423_MONOMER.
- H(+) + diphosphate(3-) + AMP + L-histidyl-tRNA(His) ⇌ L-histidine zwitterion + ATP + tRNA(His) in the intracellular. L-Histidine:tRNA(His) ligase (AMP-forming) (EC 6.1.1.21), encoded by hisS [Smar_0986] or MetaCyc_GHK2_1016_MONOMER.
- H(+) + diphosphate(3-) + AMP + L-phenylalanyl-tRNA(Phe) ⇌ ATP + tRNA(Phe) + L-phenylalanine in the intracellular. L-Phenylalanine:tRNA(Ala) ligase (AMP-forming) (EC 6.1.1.20), encoded by pheT [Smar_0250] or pheS [Smar_0257] or MetaCyc_GHK2_250_MONOMER or MetaCyc_GHK2_257_MONOMER.
- 2 H(+) + diphosphate(3-) + AMP + Arg-tRNA(Arg) ⇌ ATP + L-argininium(1+) + tRNA(Arg) in the intracellular. L-Arginine:tRNA(Arg) ligase (AMP-forming) (EC 6.1.1.19), encoded by argS [Smar_1588] or MetaCyc_GHK2_1642_MONOMER.
- H(+) + diphosphate(3-) + AMP + glycyl-tRNA(Gly) ⇌ glycine + ATP + tRNA(Gly) in the intracellular. glycine:tRNA(Gly) ligase (AMP-forming) (EC 6.1.1.14), encoded by glyS [Smar_1134] or MetaCyc_GHK2_1173_MONOMER.
- ATP + L-aspartate(1-) + tRNA(Asp) ⇌ diphosphate(3-) + AMP + L-aspartyl-tRNA(Asn) in the intracellular. L-Aspartate:tRNA(Asp) ligase (AMP-forming) (EC 6.1.1.12, 6.1.1.23), encoded by aspS [Smar_0296] or MetaCyc_GHK2_296_MONOMER.
- H(+) + diphosphate(3-) + AMP + L-seryl-tRNA(Ser) ⇌ ATP + L-serine + tRNA(Ser) in the intracellular. L-Serine:tRNA(Ser) ligase (AMP-forming) (EC 6.1.1.11), encoded by serS [Smar_1354] or MetaCyc_GHK2_1407_MONOMER.
- H(+) + ATP + L-serine + tRNA(Sec) ⇌ diphosphate(3-) + AMP + L-seryl-tRNA(Sec) in the intracellular. L-serine:tRNASec ligase (AMP-forming) (EC 6.1.1.11), encoded by serS [Smar_1354] or MetaCyc_GHK2_1407_MONOMER.
- H(+) + diphosphate(3-) + AMP + Met-tRNA(Met) ⇌ ATP + L-methionine zwitterion + tRNA(Met) in the intracellular. L-Methionine:tRNAMet ligase (AMP-forming) (EC 6.1.1.10), encoded by metG [Smar_1511] or MetaCyc_GHK2_450_MONOMER or MetaCyc_GHK2_1565_MONOMER.
- H(+) + diphosphate(3-) + AMP + L-valyl-tRNA(Val) ⇌ L-valine zwitterion + ATP + tRNA(Val) in the intracellular. L-Valine:tRNAVal ligase (AMP-forming) (EC 6.1.1.9), encoded by SMAR_RS03785 [Smar_0738] or MetaCyc_GHK2_753_MONOMER.
- H(+) + diphosphate(3-) + AMP + Ala-tRNA(Ala) ⇌ ATP + L-alanine zwitterion + tRNA(Ala) in the intracellular. L-Alanine:tRNA(Ala) ligase (AMP-forming) (EC 6.1.1.7), encoded by alaS [Smar_1097] or MetaCyc_GHK2_1133_MONOMER.
- H(+) + ATP + L-lysinium(1+) + MNXM95609 ⇌ diphosphate(3-) + AMP + L-lysyl-tRNA(Lys) in the intracellular. L-Lysine:tRNALys ligase (AMP-forming) (EC 6.1.1.6), encoded by lysS [Smar_0107] or MetaCyc_GHK2_107_MONOMER.
- H(+) + diphosphate(3-) + AMP + Leu-tRNA(Leu) ⇌ L-leucine zwitterion + ATP + tRNA(Leu) in the intracellular. L-Leucine:tRNA(Leu) ligase (AMP-forming) (EC 6.1.1.4), encoded by leuS [Smar_0118] or MetaCyc_GHK2_118_MONOMER.
- H(+) + diphosphate(3-) + AMP + L-threonyl-tRNA(Thr) ⇌ L-threonine zwitterion + ATP + tRNA(Thr) in the intracellular. L-Threonine:tRNA(Thr) ligase (AMP-forming) (EC 6.1.1.3), encoded by SMAR_RS05070 [Smar_0978] or MetaCyc_GHK2_1008_MONOMER.
- H(+) + diphosphate(3-) + AMP + L-tryptophyl-tRNA(Trp) ⇌ ATP + tRNA(Trp) + L-tryptophan zwitterion in the intracellular. L-Tryptophan -tRNA(Trp) ligase (AMP-forming) (EC 6.1.1.2), encoded by SMAR_RS02480 [Smar_0491] or MetaCyc_GHK2_493_MONOMER.
- H(+) + diphosphate(3-) + AMP + L-tyrosyl-tRNA(Tyr) ⇌ ATP + L-tyrosine zwitterion + tRNA(Tyr) in the intracellular. L-Tyrosine:tRNA(Tyr) ligase (AMP-forming) (EC 6.1.1.1), encoded by SMAR_RS04595 [Smar_0890] or MetaCyc_GHK2_914_MONOMER.
- H(+) + diphosphate(3-) + AMP + L-prolyl-tRNA(Pro) ⇌ L-proline + ATP + tRNA(Pro) in the intracellular. L-proline:tRNA(Pro) ligase (AMP-forming) (EC 6.1.1.15), encoded by proS [Smar_1165] or MetaCyc_GHK2_1213_MONOMER.

Subsystem: Aminoacyl-tRNA biosynthesis